One subsystem of Klebsiella_variicola_Metacyc (JunGeng/Microbiota-D3), a genome-scale metabolic model of Klebsiella variicola: 11 reactions and 19 genes.

- 2-phospho-D-glycerate ⇌ 3-phospho-D-glycerate in the system. 2,3-bisphosphoglycerate-dependent phosphoglycerate mutase (EC 5.4.2.11), encoded by WP_002895089.1.
- 2-phospho-D-glycerate ⇌ 3-phospho-D-glycerate in the system. 2,3-bisphosphoglycerate-independent phosphoglycerate mutase;2,3-bisphosphoglycerate-dependent phosphoglycerate mutase;cofactor-independent phosphoglycerate mutase (EC 5.4.2.12), encoded by WP_008806854.1.
- ATP + 3-phospho-D-glycerate ⇌ ADP + 3-phospho-D-glyceroyl-phosphate in the system. phosphoglycerate kinase;3-phosphoglycerate kinase (EC 2.7.2.3), encoded by WP_008806453.1.
- D-glyceraldehyde 3-phosphate + NAD+ + phosphate ⇌ 3-phospho-D-glyceroyl-phosphate + NADH + H+ in the system. glyceraldehyde-3-phosphate dehydrogenase;NAD-dependent glyceraldehyde-3-phosphate dehydrogenase;NAD+-dependent glyceraldehyde-3-phosphate dehydrogenase;glyceraldehyde 3-phosphate dehydrogenase (EC 1.2.1.12), encoded by WP_008807628.1 or WP_040968465.1.
- 2-phospho-D-glycerate ⇌ phosphoenolpyruvate + H2O in the system. enolase;phosphoglycerate enolase;phosphopyruvate hydratase (EC 4.2.1.11), encoded by WP_008806243.1.
- ATP + pyruvate + H2O ⇌ AMP + phosphoenolpyruvate + 2 H+ + phosphate in the system. phosphoenolpyruvate synthetase;pyruvate, water dikinase (EC 2.7.9.2), encoded by WP_012541376.1.
- ADP + phosphoenolpyruvate + H+ → ATP + pyruvate in the system. pyruvate kinase (EC 2.7.1.40), encoded by WP_002911440.1 or WP_012541397.1.
- beta-D-fructose 1,6-bisphosphate + H2O → beta-D-fructofuranose 6-phosphate + phosphate in the system. fructose-1,6-bisphosphatase;fructose 1,6-bisphosphatase;fructose-1,6-biphosphate phosphatase (EC 3.1.3.11), encoded by WP_002922903.1 or WP_008805709.1 or WP_008807144.1 or WP_016160365.1.
- ATP + beta-D-fructofuranose 6-phosphate → ADP + beta-D-fructose 1,6-bisphosphate + H+ in the system. 6-phosphofructokinase;6-phosphofructose kinase (EC 2.7.1.11), encoded by WP_002882911.1 or WP_008804430.1 or WP_040970664.1.
- beta-D-fructose 1,6-bisphosphate ⇌ glycerone phosphate + D-glyceraldehyde 3-phosphate in the system. fructose-bisphosphate aldolase;fructose-1,6-bisphosphate aldolase;D-fructose-1,6-bisphosphate D-glyceraldehyde-3-phosphate-lyase (glycerone-phosphate-forming);fructose bisphosphate aldolase;D-fructose 1,6-bisphosphate aldolase (EC 4.1.2.13), encoded by WP_004201578.1 or WP_008806452.1.
- D-glyceraldehyde 3-phosphate ⇌ glycerone phosphate in the system. triose phosphate isomerase;D-glyceraldehyde-3-phosphate aldose-ketose-isomerase;triosephosphate isomerase;triose-phosphate isomerase (EC 5.3.1.1), encoded by WP_002922909.1.

Genes: WP_002895089.1, WP_008807628.1, WP_040968465.1, WP_002922903.1, WP_008805709.1, WP_008807144.1, WP_016160365.1, WP_004201578.1, WP_008806452.1, WP_002882911.1, WP_008804430.1, WP_040970664.1, WP_008806854.1, WP_008806243.1, WP_002922909.1, WP_008806453.1, WP_012541376.1, WP_002911440.1, WP_012541397.1

Subsystem: glycolysis II (from fructose 6-phosphate)